AGORA 1.03 Morganella morganii subsp. morganii KT: Vitamin B12 metabolism
Organism: Morganella morganii subsp. morganii KT
36 reactions and 36 genes.

reaction | equation | compartment | EC | gene rule | PMID
Cobinamide adenyltransferase | ATP + Cobinamide + H+ ⇌ Adenosyl cobinamide + triphosphate(5-) | cytosol | 2.5.1.17 | g.24411.CDS.1668 | -
Adenosyl cobinamide kinase | Adenosyl cobinamide + ATP → Adenosyl cobinamide phosphate + ADP + H+ | cytosol | 2.7.1.156 | g.24411.CDS.1354 | -
Adenosyl cobinamide phosphate guanyltransferase | Adenosyl cobinamide phosphate + GTP + H+ → Adenosine-GDP-cobinamide + Diphosphate | cytosol | 2.7.7.62 | 1124991.3.peg.1238 | -
Adenosylcobalamin 5-phosphate synthase | Adenosine-GDP-cobinamide + N1-(alpha-D-ribosyl)-5,6-dimethylbenzimidazole → Adenosylcobalamin + GMP + H+ | cytosol | 2.7.8.26 | 1124991.3.peg.1239 | -
Adenosyl cobinamide kinase (GTP) | Adenosyl cobinamide + GTP → Adenosyl cobinamide phosphate + GDP + H+ | cytosol | - | g.24411.CDS.1354 | -
NADH cobIIalamin oxidoreductase | 2 Cob(I)alamin + H+ + NAD+ ⇌ 2 Cob(II)alamin + NADH | cytosol | - | g.24411.CDS.1204 | -
Oxygen Independent coproporphyrinogen-III oxidase | 2 S-Adenosyl-L-methionine + Coproporphyrinogen III → 2 CO2 + 2 5-Deoxyadenosine + 2 L-methionine + Protoporphyrinogen IX | cytosol | 1.3.98.3, 1.3.99.22 | g.24411.CDS.1880 | -
protoporphyrinogen oxidase (anaerobic) | 3 Fumarate + Protoporphyrinogen IX → Protoporphyrin + 3 Succinate | cytosol | 1.3.3.4 | g.24411.CDS.3692 | -
precorrin-3B C17-methyltransferase | S-Adenosyl-L-methionine + Precorrin 3B → S-Adenosyl-L-homocysteine + 3 H+ + Precorrin 4 | cytosol | 2.1.1.131 | g.24411.CDS.1175 | -
S adenosyl L methionine precorrin 1 C methyltransferase | S-Adenosyl-L-methionine + Precorrin 1 ⇌ S-Adenosyl-L-homocysteine + dihydrosirohydrochlorin | cytosol | - | g.24411.CDS.1220 or g.24411.CDS.1214 | -
S adenosyl L methionine uroporphyrinogen III C methyltransferase | S-Adenosyl-L-methionine + Uroporphyrinogen III ⇌ S-Adenosyl-L-homocysteine + H+ + Precorrin 1 | cytosol | - | g.24411.CDS.1220 or g.24411.CDS.1214 | -
precorrin-2 C20-methyltransferase | S-Adenosyl-L-methionine + dihydrosirohydrochlorin → S-Adenosyl-L-homocysteine + H+ + Precorrin 3 A | cytosol | 2.1.1.130 | g.24411.CDS.1074 | -
sirohydrochlorin cobaltochelatase | Co2+ + dihydrosirohydrochlorin → cobalt-precorrin 2 + 3 H+ | cytosol | 4.99.1.3 | 1124991.3.peg.1215 or 1124991.3.peg.1231 | -
precorrin-2 C20-methyltransferase | S-Adenosyl-L-methionine + cobalt-precorrin 2 → S-Adenosyl-L-homocysteine + cobalt-precorrin 3 + H+ | cytosol | 2.1.1.151 | 1124991.3.peg.1232 | -
precorrin-3B C17-methyltransferase | S-Adenosyl-L-methionine + cobalt-precorrin 3 → S-Adenosyl-L-homocysteine + cobalt-precorrin 4 | cytosol | 2.1.1.131 | 1124991.3.peg.1228 or 1124991.3.peg.1229 | -
precorrin-4 C11-methyltransferase | S-Adenosyl-L-methionine + cobalt-precorrin 4 → S-Adenosyl-L-homocysteine + cobalt-precorrin 5 + H+ | cytosol | 2.1.1.133 | 1124991.3.peg.1227 | -
Precorrin-5 C1-methyltransferase, step 1 | cobalt-precorrin 5 + H2O → acetaldehyde + Cobalt-precorrin-5b + H+ | cytosol | - | g.24411.CDS.1275 | -
Precorrin-5 C1-methyltransferase, step 2 | S-Adenosyl-L-methionine + Cobalt-precorrin-5b → S-Adenosyl-L-homocysteine + cobalt-precorrin 6 | cytosol | - | g.24411.CDS.1455 | -
precorrin-6A reductase | cobalt-precorrin 6 + H+ + NADPH → cobalt-dihydro-precorrin 6 + NADP+ | cytosol | 1.3.1.54 | 1124991.3.peg.1230 | -
precorrin-6Y C5,15-methyltransferase (decarboxylating) | 2 S-Adenosyl-L-methionine + cobalt-dihydro-precorrin 6 → 2 S-Adenosyl-L-homocysteine + CO2 + cobalt-precorrin 8 + H+ | cytosol | 2.1.1.132 | 1124991.3.peg.1226 | -
precorrin-8X methylmutase | cobalt-precorrin 8 ⇌ Cobyrinate | cytosol | 5.4.99.60 | 1124991.3.peg.1223 | -
Cob(II)yrinate a,c-diamide synthase (glutamine-hydrolysing) | 2 ATP + Cobyrinate + 2 L-glutamine + H2O → 2 ADP + Cob(II)yrinate a,c diamide + 2 L-glutamate(1-) + H+ + Diphosphate | cytosol | - | 1124991.3.peg.1221 | -
cob(II)yrinic acid a,c-diamide reductase | 2 Cob(II)yrinate a,c diamide + NADH → 2 Cob(I)yrinate a,c diamide + H+ + NAD+ | cytosol | - | 1124991.3.peg.1244 | -
cob(I)yrinic acid a,c-diamide adenosyltransferase | ATP + Cob(I)yrinate a,c diamide + H+ → Adenosyl cobyrinate diamide + triphosphate(5-) | cytosol | 2.5.1.17 | 1124991.3.peg.1244 | -
adenosylcobyric acid synthase (glutamine-hydrolysing) | Adenosyl cobyrinate diamide + 4 ATP + 4 L-glutamine + 4 H2O → adenosyl-cobyric acid + 4 ADP + 4 L-glutamate(1-) + 4 H+ + 4 phosphate | cytosol | 6.3.5.10 | 1124991.3.peg.1237 | -
adenosylcobinamide-phosphate synthase | adenosyl-cobyric acid + 1-Aminopropan-2-ol + ATP → Adenosyl cobinamide + ADP + H+ + phosphate | cytosol | 6.3.1.10 | g.24411.CDS.1637 | -
adenosylcobinamide-phosphate synthase | adenosyl-cobyric acid + D-1-Aminopropan-2-ol O-phosphate + ATP → Adenosyl cobinamide phosphate + ADP + H+ + phosphate | cytosol | 6.3.1.10 | 1124991.3.peg.1222 | -
precorrin-4 C11-methyltransferase | S-Adenosyl-L-methionine + Precorrin 4 → S-Adenosyl-L-homocysteine + H+ + Precorrin 5 | cytosol | 2.1.1.133 | g.24411.CDS.1883 | -
precorrin-6A reductase | H+ + NADPH + Precorrin 6A → NADP+ + Precorrin 6B | cytosol | 1.3.1.54 | g.24411.CDS.1688 | -
precorrin-6Y C5,15-methyltransferase (decarboxylating) | 2 S-Adenosyl-L-methionine + Precorrin 6B → 2 S-Adenosyl-L-homocysteine + CO2 + 2 H+ + Precorrin 8 | cytosol | 2.1.1.132 | g.24411.CDS.1991 | -
precorrin-8X methylmutase | H+ + Precorrin 8 → Hydrogenobyrinate | cytosol | 5.4.99.61 | g.24411.CDS.1765 or g.24411.CDS.745 | -
Hydrogenobyrinate  <=> Hydrogenobyrinate a,c diamide | 2 ATP + 2 L-glutamine + H2O + Hydrogenobyrinate → 2 ADP + 2 L-glutamate(1-) + H+ + Hydrogenobyrinate a,c diamide + Diphosphate | cytosol | - | g.24411.CDS.1109 | -
alpha-ribazole 5-phosphate phosphatase | N1-(5-Phospho-alpha-D-ribosyl)-5,6-dimethylbenzimidazole + H2O → phosphate + N1-(alpha-D-ribosyl)-5,6-dimethylbenzimidazole | cytosol | 3.1.3.73 | g.24411.CDS.1224 | -
sirohydrochlorin cobaltochelatase, irreversible | Co2+ + sirohydrochlorin → cobalt-precorrin 2 + H+ | cytosol | - | g.24411.CDS.1317 | -
sirohydrochlorin ferrochelatase | Fe2+ + sirohydrochlorin → 3 H+ + Siroheme | cytosol | 4.99.1.4 | g.24411.CDS.1220 | -
threonine-phosphate decarboxylase | H+ + L-Threonine O-3-phosphate → D-1-Aminopropan-2-ol O-phosphate + CO2 | cytosol | - | g.24411.CDS.1691 | -